Sterol Biosynthesis in an organism or community that the file does not name
Subsystem of C1R06 (sirno/niche_expansion_data), a genome-scale metabolic model of an organism or community that the file does not name. It holds 6 reactions and 3 genes.
The model file names no subsystems; reactions are grouped by the subsystem or pathway that their identifiers have in BiGG, VMH, KEGG or MetaCyc, so a group may be only a fragment of its pathway.

reaction | equation | compartment | EC | gene rule | PMID
MEVK1: Mevalonate kinase  atp | ATP + R Mevalonate → ADP + H+ + R 5 Phosphomevalonate | cytosol | 2.7.1.36 | SEED_fig_6666666_304724_peg_2439 or SEED_fig_6666666_304724_peg_2440 | -
PMEVK: Phosphomevalonate kinase | ATP + R 5 Phosphomevalonate → ADP + R 5 Diphosphomevalonate | cytosol | 2.7.4.2 | - | -
DPMVD: Diphosphomevalonate decarboxylase | ATP + R 5 Diphosphomevalonate → ADP + CO2 + Isopentenyl diphosphate + Phosphate | cytosol | 4.1.1.33 | SEED_fig_6666666_304724_peg_2438 | -
MEVK2: Mevalonate kinase  ctp | CTP + R Mevalonate → CDP + H+ + R 5 Phosphomevalonate | cytosol | 2.7.1.36 | SEED_fig_6666666_304724_peg_2440 | -
MEVK3: Mevalonate kinase  gtp | GTP + R Mevalonate → GDP + H+ + R 5 Phosphomevalonate | cytosol | 2.7.1.36 | SEED_fig_6666666_304724_peg_2440 | -
MEVK4: Mevalonate kinase  utp | UTP + R Mevalonate → H+ + UDP + R 5 Phosphomevalonate | cytosol | 2.7.1.36 | SEED_fig_6666666_304724_peg_2440 | -

Genes: SEED_fig_6666666_304724_peg_2438, SEED_fig_6666666_304724_peg_2439, SEED_fig_6666666_304724_peg_2440